One subsystem of Automatically generated from KEGG database (eljungqvist/eciGEL), a genome-scale metabolic model of an organism or community that the file does not name: 7 reactions and 6 genes.

1. 4-Methylmuconolactone lyase (decyclizing), EC 5.5.1.1
   4-Methylmuconolactone → H+ + 3-Methyl-cis,cis-hexadienedioate  (cytosol)
   Genes: IB49_09890
   Note: Included by getKEGGModelForOrganism (using HMMs)

2. muconate cycloisomerase, EC 5.5.1.1
   H+ + 3-Methyl-cis,cis-hexadienedioate ⇌ 3-Methylmuconolactone  (cytosol)
   Genes: IB49_09890
   Note: Included by getKEGGModelForOrganism (using HMMs)

3. (R)-benzylsuccinyl-CoA:electron transfer flavoprotein oxidoreductase, EC 1.3.8.3
   2 H+ + 2 Electron-transferring flavoprotein + Benzylsuccinyl-CoA ⇌ 2 Reduced electron-transferring flavoprotein + E-Phenylitaconyl-CoA  (cytosol)
   Genes: IB49_00235
   Note: Included by getKEGGModelForOrganism (using HMMs)

4. rxn03878, EC 4.2.1.-
   H2O + E-Phenylitaconyl-CoA ⇌ (Hydroxymethylphenyl)succinyl-CoA  (cytosol)
   Genes: IB49_18375
   Note: Included by getKEGGModelForOrganism (using HMMs)

5. (3S)-3-Hydroxyacyl-CoA:NAD+ oxidoreductase, EC 1.1.1.35
   NAD+ + (Hydroxymethylphenyl)succinyl-CoA ⇌ NADH + H+ + Benzoylsuccinyl-CoA  (cytosol)
   Genes: IB49_00240
   Note: Included by getKEGGModelForOrganism (using HMMs)

6. 3-hydroxybenzaldehyde:NAD+ oxidoreductase, EC 1.2.1.28, 1.2.1.64
   H2O + NAD+ + 3-Hydroxybenzaldehyde → NADH + 2 H+ + 3-Hydroxybenzoate  (cytosol)
   Genes: IB49_05715
   Note: Included by getKEGGModelForOrganism (using HMMs)

7. 4-hydroxy-3-methylbenzaldehyde:NADP+ oxidoreductase, EC 1.2.1.96
   H2O + NADP+ + 4-Hydroxy-3-methylbenzaldehyde → NADPH + H+ + 4-Hydroxy-3-methylbenzoate  (cytosol)
   Genes: IB49_01455
   Note: Included by getKEGGModelForOrganism (using HMMs)

Subsystem: Toluene degradation